One subsystem of Model Exported from COBRA Toolbox (emilpaulitz/PCM), a genome-scale metabolic model of an organism or community that the file does not name: 5926 reactions and 125 genes (part 143 of 225).

4020. photosystem II, EC 1.10.3.9
   2 H2O, water [chloroplast] + 4 H+, proton [chloroplast] + 4 Photon [chloroplast] + 2 Plastoquinone-9 [chloroplast] + 0.00847227 prot_G00024 [chloroplast] + 0.00585607 prot_G00137 [chloroplast] + 0.00852701 prot_G00232 [chloroplast] + 0.0043989 prot_G00284 [chloroplast] + 0.00411388 prot_G00503 [chloroplast] + 0.00354605 prot_G00579 [chloroplast] + 0.0105973 prot_G00800 [chloroplast] + 0.00334461 prot_G00816 [chloroplast] + 0.00721216 prot_G01079 [chloroplast] + 0.0033811 prot_G01568 [chloroplast] + 0.0170967 prot_G01639 [chloroplast] + 0.0118793 prot_G01726 [chloroplast] + 0.014829 prot_G01779 [chloroplast] + 0.0144323 prot_P56761 [chloroplast] + 0.00342562 prot_P56779 [chloroplast] + 0.00150243 prot_P56781 [chloroplast] + 0.0025454 prot_P56782 [chloroplast] + 0.00239724 prot_P56790 [chloroplast] + 0.00163125 prot_P60129 [chloroplast] + 0.00139477 prot_P61839 [chloroplast] + 0.00161446 prot_P62095 [chloroplast] + 0.00152104 prot_P62100 [chloroplast] + 0.00138054 prot_P62109 [chloroplast] + 0.00172321 prot_P62113 [chloroplast] -> O2, oxygen [chloroplast] + 4 H+, proton [thylakoidLumen] + 2 Plastoquinol-9 [chloroplast]
   Genes: ATTanz_1_CG10040 and ATTanz_1_CG10430 and ATTanz_1_CG10930 and ATTanz_1_CG10940 and ATTanz_1_1G15490 and ATTanz_1_1G42390 and ATTanz_1_1G59910 and ATTanz_1_1G70640 and ATTanz_1_2G14190 and ATTanz_1_2G29960 and ATTanz_1_3G30260 and ATTanz_1_3G46540 and ATTanz_1_4G28350 and AtCg00070 and AtCg00080 and AtCg00220 and AtCg00270 and AtCg00300 and AtCg00550 and AtCg00560 and AtCg00570 and AtCg00580 and AtCg00690 and AtCg00700
   KEGG R09503; MetaNetX MNXR112923

4021. photosystem II, EC 1.10.3.9
   2 H2O, water [chloroplast] + 4 H+, proton [chloroplast] + 4 Photon [chloroplast] + 2 Plastoquinone-9 [chloroplast] + 0.00847227 prot_G00024 [chloroplast] + 0.00585607 prot_G00137 [chloroplast] + 0.00852701 prot_G00232 [chloroplast] + 0.0043989 prot_G00284 [chloroplast] + 0.00411388 prot_G00503 [chloroplast] + 0.00354605 prot_G00579 [chloroplast] + 0.0105973 prot_G00800 [chloroplast] + 0.00334461 prot_G00816 [chloroplast] + 0.00721216 prot_G01079 [chloroplast] + 0.0033811 prot_G01568 [chloroplast] + 0.0118793 prot_G01575 [chloroplast] + 0.0162694 prot_G01576 [chloroplast] + 0.0266649 prot_G01698 [chloroplast] + 0.0144323 prot_P56761 [chloroplast] + 0.00342562 prot_P56779 [chloroplast] + 0.00150243 prot_P56781 [chloroplast] + 0.0025454 prot_P56782 [chloroplast] + 0.00239724 prot_P56790 [chloroplast] + 0.00163125 prot_P60129 [chloroplast] + 0.00139477 prot_P61839 [chloroplast] + 0.00161446 prot_P62095 [chloroplast] + 0.00152104 prot_P62100 [chloroplast] + 0.00138054 prot_P62109 [chloroplast] + 0.00172321 prot_P62113 [chloroplast] -> O2, oxygen [chloroplast] + 4 H+, proton [thylakoidLumen] + 2 Plastoquinol-9 [chloroplast]
   Genes: ATTanz_1_CG10110 and ATTanz_1_CG10540 and ATTanz_1_CG10730 and ATTanz_1_CG10940 and ATTanz_1_1G15490 and ATTanz_1_1G42390 and ATTanz_1_1G59910 and ATTanz_1_1G70640 and ATTanz_1_2G14190 and ATTanz_1_2G29960 and ATTanz_1_3G30260 and ATTanz_1_3G46540 and ATTanz_1_4G28350 and AtCg00070 and AtCg00080 and AtCg00220 and AtCg00270 and AtCg00300 and AtCg00550 and AtCg00560 and AtCg00570 and AtCg00580 and AtCg00690 and AtCg00700
   KEGG R09503; MetaNetX MNXR112923

4022. photosystem II, EC 1.10.3.9
   2 H2O, water [chloroplast] + 4 H+, proton [chloroplast] + 4 Photon [chloroplast] + 2 Plastoquinone-9 [chloroplast] + 0.00847227 prot_G00024 [chloroplast] + 0.00585607 prot_G00137 [chloroplast] + 0.00852701 prot_G00232 [chloroplast] + 0.0043989 prot_G00284 [chloroplast] + 0.00411388 prot_G00503 [chloroplast] + 0.00354605 prot_G00579 [chloroplast] + 0.0105973 prot_G00800 [chloroplast] + 0.00334461 prot_G00816 [chloroplast] + 0.00721216 prot_G01079 [chloroplast] + 0.0118793 prot_G01575 [chloroplast] + 0.0162694 prot_G01576 [chloroplast] + 0.0033811 prot_G01636 [chloroplast] + 0.014829 prot_G01779 [chloroplast] + 0.0144323 prot_P56761 [chloroplast] + 0.00342562 prot_P56779 [chloroplast] + 0.00150243 prot_P56781 [chloroplast] + 0.0025454 prot_P56782 [chloroplast] + 0.00239724 prot_P56790 [chloroplast] + 0.00163125 prot_P60129 [chloroplast] + 0.00139477 prot_P61839 [chloroplast] + 0.00161446 prot_P62095 [chloroplast] + 0.00152104 prot_P62100 [chloroplast] + 0.00138054 prot_P62109 [chloroplast] + 0.00172321 prot_P62113 [chloroplast] -> O2, oxygen [chloroplast] + 4 H+, proton [thylakoidLumen] + 2 Plastoquinol-9 [chloroplast]
   Genes: ATTanz_1_CG10110 and ATTanz_1_CG10430 and ATTanz_1_CG10730 and ATTanz_1_CG11040 and ATTanz_1_1G15490 and ATTanz_1_1G42390 and ATTanz_1_1G59910 and ATTanz_1_1G70640 and ATTanz_1_2G14190 and ATTanz_1_2G29960 and ATTanz_1_3G30260 and ATTanz_1_3G46540 and ATTanz_1_4G28350 and AtCg00070 and AtCg00080 and AtCg00220 and AtCg00270 and AtCg00300 and AtCg00550 and AtCg00560 and AtCg00570 and AtCg00580 and AtCg00690 and AtCg00700
   KEGG R09503; MetaNetX MNXR112923

4023. photosystem II, EC 1.10.3.9
   2 H2O, water [chloroplast] + 4 H+, proton [chloroplast] + 4 Photon [chloroplast] + 2 Plastoquinone-9 [chloroplast] + 0.00847227 prot_G00024 [chloroplast] + 0.00585607 prot_G00137 [chloroplast] + 0.00852701 prot_G00232 [chloroplast] + 0.0043989 prot_G00284 [chloroplast] + 0.00411388 prot_G00503 [chloroplast] + 0.00354605 prot_G00579 [chloroplast] + 0.0105973 prot_G00800 [chloroplast] + 0.00334461 prot_G00816 [chloroplast] + 0.00721216 prot_G01079 [chloroplast] + 0.0162694 prot_G01576 [chloroplast] + 0.0266649 prot_G01619 [chloroplast] + 0.0033811 prot_G01636 [chloroplast] + 0.0118793 prot_G01726 [chloroplast] + 0.0144323 prot_P56761 [chloroplast] + 0.00342562 prot_P56779 [chloroplast] + 0.00150243 prot_P56781 [chloroplast] + 0.0025454 prot_P56782 [chloroplast] + 0.00239724 prot_P56790 [chloroplast] + 0.00163125 prot_P60129 [chloroplast] + 0.00139477 prot_P61839 [chloroplast] + 0.00161446 prot_P62095 [chloroplast] + 0.00152104 prot_P62100 [chloroplast] + 0.00138054 prot_P62109 [chloroplast] + 0.00172321 prot_P62113 [chloroplast] -> O2, oxygen [chloroplast] + 4 H+, proton [thylakoidLumen] + 2 Plastoquinol-9 [chloroplast]
   Genes: ATTanz_1_CG10040 and ATTanz_1_CG10500 and ATTanz_1_CG10730 and ATTanz_1_CG11040 and ATTanz_1_1G15490 and ATTanz_1_1G42390 and ATTanz_1_1G59910 and ATTanz_1_1G70640 and ATTanz_1_2G14190 and ATTanz_1_2G29960 and ATTanz_1_3G30260 and ATTanz_1_3G46540 and ATTanz_1_4G28350 and AtCg00070 and AtCg00080 and AtCg00220 and AtCg00270 and AtCg00300 and AtCg00550 and AtCg00560 and AtCg00570 and AtCg00580 and AtCg00690 and AtCg00700
   KEGG R09503; MetaNetX MNXR112923

4024. photosystem II, EC 1.10.3.9
   2 H2O, water [chloroplast] + 4 H+, proton [chloroplast] + 4 Photon [chloroplast] + 2 Plastoquinone-9 [chloroplast] + 0.00847227 prot_G00024 [chloroplast] + 0.00585607 prot_G00137 [chloroplast] + 0.00852701 prot_G00232 [chloroplast] + 0.0043989 prot_G00284 [chloroplast] + 0.00411388 prot_G00503 [chloroplast] + 0.00354605 prot_G00579 [chloroplast] + 0.00334461 prot_G00816 [chloroplast] + 0.00721216 prot_G01079 [chloroplast] + 0.0106338 prot_G01365 [chloroplast] + 0.0033811 prot_G01684 [chloroplast] + 0.0266649 prot_G01698 [chloroplast] + 0.0118793 prot_G01706 [chloroplast] + 0.0170967 prot_G01717 [chloroplast] + 0.0144323 prot_P56761 [chloroplast] + 0.00342562 prot_P56779 [chloroplast] + 0.00150243 prot_P56781 [chloroplast] + 0.0025454 prot_P56782 [chloroplast] + 0.00239724 prot_P56790 [chloroplast] + 0.00163125 prot_P60129 [chloroplast] + 0.00139477 prot_P61839 [chloroplast] + 0.00161446 prot_P62095 [chloroplast] + 0.00152104 prot_P62100 [chloroplast] + 0.00138054 prot_P62109 [chloroplast] + 0.00172321 prot_P62113 [chloroplast] -> O2, oxygen [chloroplast] + 4 H+, proton [thylakoidLumen] + 2 Plastoquinol-9 [chloroplast]
   Genes: ATTanz_1_CG10190 and ATTanz_1_CG10540 and ATTanz_1_CG11150 and ATTanz_1_CG11570 and ATTanz_1_1G15490 and ATTanz_1_1G42390 and ATTanz_1_1G59910 and ATTanz_1_1G70640 and ATTanz_1_2G14190 and ATTanz_1_2G29960 and ATTanz_1_3G30260 and ATTanz_1_4G28350 and ATTanz_1_5G66040 and AtCg00070 and AtCg00080 and AtCg00220 and AtCg00270 and AtCg00300 and AtCg00550 and AtCg00560 and AtCg00570 and AtCg00580 and AtCg00690 and AtCg00700
   KEGG R09503; MetaNetX MNXR112923

4025. photosystem II, EC 1.10.3.9
   2 H2O, water [chloroplast] + 4 H+, proton [chloroplast] + 4 Photon [chloroplast] + 2 Plastoquinone-9 [chloroplast] + 0.00847227 prot_G00024 [chloroplast] + 0.00585607 prot_G00137 [chloroplast] + 0.00852701 prot_G00232 [chloroplast] + 0.0043989 prot_G00284 [chloroplast] + 0.00411388 prot_G00503 [chloroplast] + 0.00354605 prot_G00579 [chloroplast] + 0.0105973 prot_G00800 [chloroplast] + 0.00334461 prot_G00816 [chloroplast] + 0.00721216 prot_G01079 [chloroplast] + 0.0033811 prot_G01568 [chloroplast] + 0.0162694 prot_G01576 [chloroplast] + 0.0266649 prot_G01696 [chloroplast] + 0.0118793 prot_G01726 [chloroplast] + 0.0144323 prot_P56761 [chloroplast] + 0.00342562 prot_P56779 [chloroplast] + 0.00150243 prot_P56781 [chloroplast] + 0.0025454 prot_P56782 [chloroplast] + 0.00239724 prot_P56790 [chloroplast] + 0.00163125 prot_P60129 [chloroplast] + 0.00139477 prot_P61839 [chloroplast] + 0.00161446 prot_P62095 [chloroplast] + 0.00152104 prot_P62100 [chloroplast] + 0.00138054 prot_P62109 [chloroplast] + 0.00172321 prot_P62113 [chloroplast] -> O2, oxygen [chloroplast] + 4 H+, proton [thylakoidLumen] + 2 Plastoquinol-9 [chloroplast]
   Genes: ATTanz_1_CG10040 and ATTanz_1_CG10590 and ATTanz_1_CG10730 and ATTanz_1_CG10940 and ATTanz_1_1G15490 and ATTanz_1_1G42390 and ATTanz_1_1G59910 and ATTanz_1_1G70640 and ATTanz_1_2G14190 and ATTanz_1_2G29960 and ATTanz_1_3G30260 and ATTanz_1_3G46540 and ATTanz_1_4G28350 and AtCg00070 and AtCg00080 and AtCg00220 and AtCg00270 and AtCg00300 and AtCg00550 and AtCg00560 and AtCg00570 and AtCg00580 and AtCg00690 and AtCg00700
   KEGG R09503; MetaNetX MNXR112923

4026. photosystem II, EC 1.10.3.9
   2 H2O, water [chloroplast] + 4 H+, proton [chloroplast] + 4 Photon [chloroplast] + 2 Plastoquinone-9 [chloroplast] + 0.00847227 prot_G00024 [chloroplast] + 0.00585607 prot_G00137 [chloroplast] + 0.00852701 prot_G00232 [chloroplast] + 0.0043989 prot_G00284 [chloroplast] + 0.00411388 prot_G00503 [chloroplast] + 0.00354605 prot_G00579 [chloroplast] + 0.0105973 prot_G00800 [chloroplast] + 0.00334461 prot_G00816 [chloroplast] + 0.00721216 prot_G01079 [chloroplast] + 0.0033811 prot_G01568 [chloroplast] + 0.0162694 prot_G01576 [chloroplast] + 0.0118793 prot_G01706 [chloroplast] + 0.014829 prot_G01779 [chloroplast] + 0.0144323 prot_P56761 [chloroplast] + 0.00342562 prot_P56779 [chloroplast] + 0.00150243 prot_P56781 [chloroplast] + 0.0025454 prot_P56782 [chloroplast] + 0.00239724 prot_P56790 [chloroplast] + 0.00163125 prot_P60129 [chloroplast] + 0.00139477 prot_P61839 [chloroplast] + 0.00161446 prot_P62095 [chloroplast] + 0.00152104 prot_P62100 [chloroplast] + 0.00138054 prot_P62109 [chloroplast] + 0.00172321 prot_P62113 [chloroplast] -> O2, oxygen [chloroplast] + 4 H+, proton [thylakoidLumen] + 2 Plastoquinol-9 [chloroplast]
   Genes: ATTanz_1_CG10190 and ATTanz_1_CG10430 and ATTanz_1_CG10730 and ATTanz_1_CG10940 and ATTanz_1_1G15490 and ATTanz_1_1G42390 and ATTanz_1_1G59910 and ATTanz_1_1G70640 and ATTanz_1_2G14190 and ATTanz_1_2G29960 and ATTanz_1_3G30260 and ATTanz_1_3G46540 and ATTanz_1_4G28350 and AtCg00070 and AtCg00080 and AtCg00220 and AtCg00270 and AtCg00300 and AtCg00550 and AtCg00560 and AtCg00570 and AtCg00580 and AtCg00690 and AtCg00700
   KEGG R09503; MetaNetX MNXR112923

4027. photosystem II, EC 1.10.3.9
   2 H2O, water [chloroplast] + 4 H+, proton [chloroplast] + 4 Photon [chloroplast] + 2 Plastoquinone-9 [chloroplast] + 0.00847227 prot_G00024 [chloroplast] + 0.00585607 prot_G00137 [chloroplast] + 0.00852701 prot_G00232 [chloroplast] + 0.0043989 prot_G00284 [chloroplast] + 0.00411388 prot_G00503 [chloroplast] + 0.00354605 prot_G00579 [chloroplast] + 0.0105973 prot_G00800 [chloroplast] + 0.00334461 prot_G00816 [chloroplast] + 0.00721216 prot_G01079 [chloroplast] + 0.0033811 prot_G01568 [chloroplast] + 0.0118793 prot_G01575 [chloroplast] + 0.0162694 prot_G01576 [chloroplast] + 0.0266649 prot_G01619 [chloroplast] + 0.0144323 prot_P56761 [chloroplast] + 0.00342562 prot_P56779 [chloroplast] + 0.00150243 prot_P56781 [chloroplast] + 0.0025454 prot_P56782 [chloroplast] + 0.00239724 prot_P56790 [chloroplast] + 0.00163125 prot_P60129 [chloroplast] + 0.00139477 prot_P61839 [chloroplast] + 0.00161446 prot_P62095 [chloroplast] + 0.00152104 prot_P62100 [chloroplast] + 0.00138054 prot_P62109 [chloroplast] + 0.00172321 prot_P62113 [chloroplast] -> O2, oxygen [chloroplast] + 4 H+, proton [thylakoidLumen] + 2 Plastoquinol-9 [chloroplast]
   Genes: ATTanz_1_CG10110 and ATTanz_1_CG10500 and ATTanz_1_CG10730 and ATTanz_1_CG10940 and ATTanz_1_1G15490 and ATTanz_1_1G42390 and ATTanz_1_1G59910 and ATTanz_1_1G70640 and ATTanz_1_2G14190 and ATTanz_1_2G29960 and ATTanz_1_3G30260 and ATTanz_1_3G46540 and ATTanz_1_4G28350 and AtCg00070 and AtCg00080 and AtCg00220 and AtCg00270 and AtCg00300 and AtCg00550 and AtCg00560 and AtCg00570 and AtCg00580 and AtCg00690 and AtCg00700
   KEGG R09503; MetaNetX MNXR112923

4028. photosystem II, EC 1.10.3.9
   2 H2O, water [chloroplast] + 4 H+, proton [chloroplast] + 4 Photon [chloroplast] + 2 Plastoquinone-9 [chloroplast] + 0.00847227 prot_G00024 [chloroplast] + 0.00585607 prot_G00137 [chloroplast] + 0.00852701 prot_G00232 [chloroplast] + 0.0043989 prot_G00284 [chloroplast] + 0.00411388 prot_G00503 [chloroplast] + 0.00354605 prot_G00579 [chloroplast] + 0.0105973 prot_G00800 [chloroplast] + 0.00334461 prot_G00816 [chloroplast] + 0.00721216 prot_G01079 [chloroplast] + 0.0033811 prot_G01568 [chloroplast] + 0.0162694 prot_G01576 [chloroplast] + 0.0266649 prot_G01698 [chloroplast] + 0.0118793 prot_G01726 [chloroplast] + 0.0144323 prot_P56761 [chloroplast] + 0.00342562 prot_P56779 [chloroplast] + 0.00150243 prot_P56781 [chloroplast] + 0.0025454 prot_P56782 [chloroplast] + 0.00239724 prot_P56790 [chloroplast] + 0.00163125 prot_P60129 [chloroplast] + 0.00139477 prot_P61839 [chloroplast] + 0.00161446 prot_P62095 [chloroplast] + 0.00152104 prot_P62100 [chloroplast] + 0.00138054 prot_P62109 [chloroplast] + 0.00172321 prot_P62113 [chloroplast] -> O2, oxygen [chloroplast] + 4 H+, proton [thylakoidLumen] + 2 Plastoquinol-9 [chloroplast]
   Genes: ATTanz_1_CG10040 and ATTanz_1_CG10540 and ATTanz_1_CG10730 and ATTanz_1_CG10940 and ATTanz_1_1G15490 and ATTanz_1_1G42390 and ATTanz_1_1G59910 and ATTanz_1_1G70640 and ATTanz_1_2G14190 and ATTanz_1_2G29960 and ATTanz_1_3G30260 and ATTanz_1_3G46540 and ATTanz_1_4G28350 and AtCg00070 and AtCg00080 and AtCg00220 and AtCg00270 and AtCg00300 and AtCg00550 and AtCg00560 and AtCg00570 and AtCg00580 and AtCg00690 and AtCg00700
   KEGG R09503; MetaNetX MNXR112923

4029. photosystem II, EC 1.10.3.9
   2 H2O, water [chloroplast] + 4 H+, proton [chloroplast] + 4 Photon [chloroplast] + 2 Plastoquinone-9 [chloroplast] + 0.00847227 prot_G00024 [chloroplast] + 0.00585607 prot_G00137 [chloroplast] + 0.00852701 prot_G00232 [chloroplast] + 0.0043989 prot_G00284 [chloroplast] + 0.00411388 prot_G00503 [chloroplast] + 0.00354605 prot_G00579 [chloroplast] + 0.0105973 prot_G00800 [chloroplast] + 0.00334461 prot_G00816 [chloroplast] + 0.00721216 prot_G01079 [chloroplast] + 0.0162694 prot_G01576 [chloroplast] + 0.0033811 prot_G01636 [chloroplast] + 0.0118793 prot_G01726 [chloroplast] + 0.014829 prot_G01779 [chloroplast] + 0.0144323 prot_P56761 [chloroplast] + 0.00342562 prot_P56779 [chloroplast] + 0.00150243 prot_P56781 [chloroplast] + 0.0025454 prot_P56782 [chloroplast] + 0.00239724 prot_P56790 [chloroplast] + 0.00163125 prot_P60129 [chloroplast] + 0.00139477 prot_P61839 [chloroplast] + 0.00161446 prot_P62095 [chloroplast] + 0.00152104 prot_P62100 [chloroplast] + 0.00138054 prot_P62109 [chloroplast] + 0.00172321 prot_P62113 [chloroplast] -> O2, oxygen [chloroplast] + 4 H+, proton [thylakoidLumen] + 2 Plastoquinol-9 [chloroplast]
   Genes: ATTanz_1_CG10040 and ATTanz_1_CG10430 and ATTanz_1_CG10730 and ATTanz_1_CG11040 and ATTanz_1_1G15490 and ATTanz_1_1G42390 and ATTanz_1_1G59910 and ATTanz_1_1G70640 and ATTanz_1_2G14190 and ATTanz_1_2G29960 and ATTanz_1_3G30260 and ATTanz_1_3G46540 and ATTanz_1_4G28350 and AtCg00070 and AtCg00080 and AtCg00220 and AtCg00270 and AtCg00300 and AtCg00550 and AtCg00560 and AtCg00570 and AtCg00580 and AtCg00690 and AtCg00700
   KEGG R09503; MetaNetX MNXR112923

4030. photosystem II, EC 1.10.3.9
   2 H2O, water [chloroplast] + 4 H+, proton [chloroplast] + 4 Photon [chloroplast] + 2 Plastoquinone-9 [chloroplast] + 0.00847227 prot_G00024 [chloroplast] + 0.00585607 prot_G00137 [chloroplast] + 0.00852701 prot_G00232 [chloroplast] + 0.0043989 prot_G00284 [chloroplast] + 0.00411388 prot_G00503 [chloroplast] + 0.00354605 prot_G00579 [chloroplast] + 0.0105973 prot_G00800 [chloroplast] + 0.00334461 prot_G00816 [chloroplast] + 0.00721216 prot_G01079 [chloroplast] + 0.0033811 prot_G01568 [chloroplast] + 0.0118793 prot_G01575 [chloroplast] + 0.0162694 prot_G01576 [chloroplast] + 0.014829 prot_G01779 [chloroplast] + 0.0144323 prot_P56761 [chloroplast] + 0.00342562 prot_P56779 [chloroplast] + 0.00150243 prot_P56781 [chloroplast] + 0.0025454 prot_P56782 [chloroplast] + 0.00239724 prot_P56790 [chloroplast] + 0.00163125 prot_P60129 [chloroplast] + 0.00139477 prot_P61839 [chloroplast] + 0.00161446 prot_P62095 [chloroplast] + 0.00152104 prot_P62100 [chloroplast] + 0.00138054 prot_P62109 [chloroplast] + 0.00172321 prot_P62113 [chloroplast] -> O2, oxygen [chloroplast] + 4 H+, proton [thylakoidLumen] + 2 Plastoquinol-9 [chloroplast]
   Genes: ATTanz_1_CG10110 and ATTanz_1_CG10430 and ATTanz_1_CG10730 and ATTanz_1_CG10940 and ATTanz_1_1G15490 and ATTanz_1_1G42390 and ATTanz_1_1G59910 and ATTanz_1_1G70640 and ATTanz_1_2G14190 and ATTanz_1_2G29960 and ATTanz_1_3G30260 and ATTanz_1_3G46540 and ATTanz_1_4G28350 and AtCg00070 and AtCg00080 and AtCg00220 and AtCg00270 and AtCg00300 and AtCg00550 and AtCg00560 and AtCg00570 and AtCg00580 and AtCg00690 and AtCg00700
   KEGG R09503; MetaNetX MNXR112923

4031. photosystem II, EC 1.10.3.9
   2 H2O, water [chloroplast] + 4 H+, proton [chloroplast] + 4 Photon [chloroplast] + 2 Plastoquinone-9 [chloroplast] + 0.00847227 prot_G00024 [chloroplast] + 0.00585607 prot_G00137 [chloroplast] + 0.00852701 prot_G00232 [chloroplast] + 0.0043989 prot_G00284 [chloroplast] + 0.00411388 prot_G00503 [chloroplast] + 0.00354605 prot_G00579 [chloroplast] + 0.0105973 prot_G00800 [chloroplast] + 0.00334461 prot_G00816 [chloroplast] + 0.00721216 prot_G01079 [chloroplast] + 0.0033811 prot_G01568 [chloroplast] + 0.0162694 prot_G01576 [chloroplast] + 0.0266649 prot_G01619 [chloroplast] + 0.0118793 prot_G01726 [chloroplast] + 0.0144323 prot_P56761 [chloroplast] + 0.00342562 prot_P56779 [chloroplast] + 0.00150243 prot_P56781 [chloroplast] + 0.0025454 prot_P56782 [chloroplast] + 0.00239724 prot_P56790 [chloroplast] + 0.00163125 prot_P60129 [chloroplast] + 0.00139477 prot_P61839 [chloroplast] + 0.00161446 prot_P62095 [chloroplast] + 0.00152104 prot_P62100 [chloroplast] + 0.00138054 prot_P62109 [chloroplast] + 0.00172321 prot_P62113 [chloroplast] -> O2, oxygen [chloroplast] + 4 H+, proton [thylakoidLumen] + 2 Plastoquinol-9 [chloroplast]
   Genes: ATTanz_1_CG10040 and ATTanz_1_CG10500 and ATTanz_1_CG10730 and ATTanz_1_CG10940 and ATTanz_1_1G15490 and ATTanz_1_1G42390 and ATTanz_1_1G59910 and ATTanz_1_1G70640 and ATTanz_1_2G14190 and ATTanz_1_2G29960 and ATTanz_1_3G30260 and ATTanz_1_3G46540 and ATTanz_1_4G28350 and AtCg00070 and AtCg00080 and AtCg00220 and AtCg00270 and AtCg00300 and AtCg00550 and AtCg00560 and AtCg00570 and AtCg00580 and AtCg00690 and AtCg00700
   KEGG R09503; MetaNetX MNXR112923

4032. photosystem II, EC 1.10.3.9
   2 H2O, water [chloroplast] + 4 H+, proton [chloroplast] + 4 Photon [chloroplast] + 2 Plastoquinone-9 [chloroplast] + 0.00847227 prot_G00024 [chloroplast] + 0.00585607 prot_G00137 [chloroplast] + 0.00852701 prot_G00232 [chloroplast] + 0.0043989 prot_G00284 [chloroplast] + 0.00411388 prot_G00503 [chloroplast] + 0.00354605 prot_G00579 [chloroplast] + 0.0105973 prot_G00800 [chloroplast] + 0.00334461 prot_G00816 [chloroplast] + 0.00721216 prot_G01079 [chloroplast] + 0.0033811 prot_G01568 [chloroplast] + 0.0162694 prot_G01576 [chloroplast] + 0.0118793 prot_G01726 [chloroplast] + 0.014829 prot_G01779 [chloroplast] + 0.0144323 prot_P56761 [chloroplast] + 0.00342562 prot_P56779 [chloroplast] + 0.00150243 prot_P56781 [chloroplast] + 0.0025454 prot_P56782 [chloroplast] + 0.00239724 prot_P56790 [chloroplast] + 0.00163125 prot_P60129 [chloroplast] + 0.00139477 prot_P61839 [chloroplast] + 0.00161446 prot_P62095 [chloroplast] + 0.00152104 prot_P62100 [chloroplast] + 0.00138054 prot_P62109 [chloroplast] + 0.00172321 prot_P62113 [chloroplast] -> O2, oxygen [chloroplast] + 4 H+, proton [thylakoidLumen] + 2 Plastoquinol-9 [chloroplast]
   Genes: ATTanz_1_CG10040 and ATTanz_1_CG10430 and ATTanz_1_CG10730 and ATTanz_1_CG10940 and ATTanz_1_1G15490 and ATTanz_1_1G42390 and ATTanz_1_1G59910 and ATTanz_1_1G70640 and ATTanz_1_2G14190 and ATTanz_1_2G29960 and ATTanz_1_3G30260 and ATTanz_1_3G46540 and ATTanz_1_4G28350 and AtCg00070 and AtCg00080 and AtCg00220 and AtCg00270 and AtCg00300 and AtCg00550 and AtCg00560 and AtCg00570 and AtCg00580 and AtCg00690 and AtCg00700
   KEGG R09503; MetaNetX MNXR112923

4033. photosystem II, EC 1.10.3.9
   2 H2O, water [chloroplast] + 4 H+, proton [chloroplast] + 4 Photon [chloroplast] + 2 Plastoquinone-9 [chloroplast] + 0.00847227 prot_G00024 [chloroplast] + 0.00585607 prot_G00137 [chloroplast] + 0.00852701 prot_G00232 [chloroplast] + 0.0043989 prot_G00284 [chloroplast] + 0.00411388 prot_G00503 [chloroplast] + 0.00354605 prot_G00579 [chloroplast] + 0.0105973 prot_G00800 [chloroplast] + 0.00334461 prot_G00816 [chloroplast] + 0.00747528 prot_G01199 [chloroplast] + 0.0033811 prot_G01684 [chloroplast] + 0.0266649 prot_G01696 [chloroplast] + 0.0170967 prot_G01731 [chloroplast] + 0.0118793 prot_G01761 [chloroplast] + 0.0144323 prot_P56761 [chloroplast] + 0.00342562 prot_P56779 [chloroplast] + 0.00150243 prot_P56781 [chloroplast] + 0.0025454 prot_P56782 [chloroplast] + 0.00239724 prot_P56790 [chloroplast] + 0.00163125 prot_P60129 [chloroplast] + 0.00139477 prot_P61839 [chloroplast] + 0.00161446 prot_P62095 [chloroplast] + 0.00152104 prot_P62100 [chloroplast] + 0.00138054 prot_P62109 [chloroplast] + 0.00172321 prot_P62113 [chloroplast] -> O2, oxygen [chloroplast] + 4 H+, proton [thylakoidLumen] + 2 Plastoquinol-9 [chloroplast]
   Genes: ATTanz_1_CG10590 and ATTanz_1_CG11450 and ATTanz_1_CG11570 and ATTanz_1_CG12230 and ATTanz_1_1G15490 and ATTanz_1_1G42390 and ATTanz_1_1G59910 and ATTanz_1_1G70640 and ATTanz_1_2G14190 and ATTanz_1_2G29960 and ATTanz_1_3G30260 and ATTanz_1_3G46540 and ATTanz_1_4G14150 and AtCg00070 and AtCg00080 and AtCg00220 and AtCg00270 and AtCg00300 and AtCg00550 and AtCg00560 and AtCg00570 and AtCg00580 and AtCg00690 and AtCg00700
   KEGG R09503; MetaNetX MNXR112923

4034. photosystem II, EC 1.10.3.9
   2 H2O, water [chloroplast] + 4 H+, proton [chloroplast] + 4 Photon [chloroplast] + 2 Plastoquinone-9 [chloroplast] + 0.00847227 prot_G00024 [chloroplast] + 0.00585607 prot_G00137 [chloroplast] + 0.00852701 prot_G00232 [chloroplast] + 0.0043989 prot_G00284 [chloroplast] + 0.00411388 prot_G00503 [chloroplast] + 0.00354605 prot_G00579 [chloroplast] + 0.0105973 prot_G00800 [chloroplast] + 0.00334461 prot_G00816 [chloroplast] + 0.00747528 prot_G01199 [chloroplast] + 0.0033811 prot_G01684 [chloroplast] + 0.0266649 prot_G01698 [chloroplast] + 0.0170967 prot_G01731 [chloroplast] + 0.0118793 prot_G01761 [chloroplast] + 0.0144323 prot_P56761 [chloroplast] + 0.00342562 prot_P56779 [chloroplast] + 0.00150243 prot_P56781 [chloroplast] + 0.0025454 prot_P56782 [chloroplast] + 0.00239724 prot_P56790 [chloroplast] + 0.00163125 prot_P60129 [chloroplast] + 0.00139477 prot_P61839 [chloroplast] + 0.00161446 prot_P62095 [chloroplast] + 0.00152104 prot_P62100 [chloroplast] + 0.00138054 prot_P62109 [chloroplast] + 0.00172321 prot_P62113 [chloroplast] -> O2, oxygen [chloroplast] + 4 H+, proton [thylakoidLumen] + 2 Plastoquinol-9 [chloroplast]
   Genes: ATTanz_1_CG10540 and ATTanz_1_CG11450 and ATTanz_1_CG11570 and ATTanz_1_CG12230 and ATTanz_1_1G15490 and ATTanz_1_1G42390 and ATTanz_1_1G59910 and ATTanz_1_1G70640 and ATTanz_1_2G14190 and ATTanz_1_2G29960 and ATTanz_1_3G30260 and ATTanz_1_3G46540 and ATTanz_1_4G14150 and AtCg00070 and AtCg00080 and AtCg00220 and AtCg00270 and AtCg00300 and AtCg00550 and AtCg00560 and AtCg00570 and AtCg00580 and AtCg00690 and AtCg00700
   KEGG R09503; MetaNetX MNXR112923

4035. photosystem II, EC 1.10.3.9
   2 H2O, water [chloroplast] + 4 H+, proton [chloroplast] + 4 Photon [chloroplast] + 2 Plastoquinone-9 [chloroplast] + 0.00847227 prot_G00024 [chloroplast] + 0.00585607 prot_G00137 [chloroplast] + 0.00852701 prot_G00232 [chloroplast] + 0.0043989 prot_G00284 [chloroplast] + 0.00411388 prot_G00503 [chloroplast] + 0.00354605 prot_G00579 [chloroplast] + 0.00334461 prot_G00816 [chloroplast] + 0.00721216 prot_G01079 [chloroplast] + 0.0106338 prot_G01365 [chloroplast] + 0.0118793 prot_G01575 [chloroplast] + 0.0033811 prot_G01722 [chloroplast] + 0.0170967 prot_G01731 [chloroplast] + 0.014829 prot_G01779 [chloroplast] + 0.0144323 prot_P56761 [chloroplast] + 0.00342562 prot_P56779 [chloroplast] + 0.00150243 prot_P56781 [chloroplast] + 0.0025454 prot_P56782 [chloroplast] + 0.00239724 prot_P56790 [chloroplast] + 0.00163125 prot_P60129 [chloroplast] + 0.00139477 prot_P61839 [chloroplast] + 0.00161446 prot_P62095 [chloroplast] + 0.00152104 prot_P62100 [chloroplast] + 0.00138054 prot_P62109 [chloroplast] + 0.00172321 prot_P62113 [chloroplast] -> O2, oxygen [chloroplast] + 4 H+, proton [thylakoidLumen] + 2 Plastoquinol-9 [chloroplast]
   Genes: ATTanz_1_CG10110 and ATTanz_1_CG10430 and ATTanz_1_CG11450 and ATTanz_1_CG11460 and ATTanz_1_1G15490 and ATTanz_1_1G42390 and ATTanz_1_1G59910 and ATTanz_1_1G70640 and ATTanz_1_2G14190 and ATTanz_1_2G29960 and ATTanz_1_3G30260 and ATTanz_1_4G28350 and ATTanz_1_5G66040 and AtCg00070 and AtCg00080 and AtCg00220 and AtCg00270 and AtCg00300 and AtCg00550 and AtCg00560 and AtCg00570 and AtCg00580 and AtCg00690 and AtCg00700
   KEGG R09503; MetaNetX MNXR112923

4036. photosystem II, EC 1.10.3.9
   2 H2O, water [chloroplast] + 4 H+, proton [chloroplast] + 4 Photon [chloroplast] + 2 Plastoquinone-9 [chloroplast] + 0.00847227 prot_G00024 [chloroplast] + 0.00585607 prot_G00137 [chloroplast] + 0.00852701 prot_G00232 [chloroplast] + 0.0043989 prot_G00284 [chloroplast] + 0.00411388 prot_G00503 [chloroplast] + 0.00354605 prot_G00579 [chloroplast] + 0.0105973 prot_G00800 [chloroplast] + 0.00334461 prot_G00816 [chloroplast] + 0.00747528 prot_G01199 [chloroplast] + 0.0266649 prot_G01619 [chloroplast] + 0.0033811 prot_G01684 [chloroplast] + 0.0170967 prot_G01731 [chloroplast] + 0.0118793 prot_G01761 [chloroplast] + 0.0144323 prot_P56761 [chloroplast] + 0.00342562 prot_P56779 [chloroplast] + 0.00150243 prot_P56781 [chloroplast] + 0.0025454 prot_P56782 [chloroplast] + 0.00239724 prot_P56790 [chloroplast] + 0.00163125 prot_P60129 [chloroplast] + 0.00139477 prot_P61839 [chloroplast] + 0.00161446 prot_P62095 [chloroplast] + 0.00152104 prot_P62100 [chloroplast] + 0.00138054 prot_P62109 [chloroplast] + 0.00172321 prot_P62113 [chloroplast] -> O2, oxygen [chloroplast] + 4 H+, proton [thylakoidLumen] + 2 Plastoquinol-9 [chloroplast]
   Genes: ATTanz_1_CG10500 and ATTanz_1_CG11450 and ATTanz_1_CG11570 and ATTanz_1_CG12230 and ATTanz_1_1G15490 and ATTanz_1_1G42390 and ATTanz_1_1G59910 and ATTanz_1_1G70640 and ATTanz_1_2G14190 and ATTanz_1_2G29960 and ATTanz_1_3G30260 and ATTanz_1_3G46540 and ATTanz_1_4G14150 and AtCg00070 and AtCg00080 and AtCg00220 and AtCg00270 and AtCg00300 and AtCg00550 and AtCg00560 and AtCg00570 and AtCg00580 and AtCg00690 and AtCg00700
   KEGG R09503; MetaNetX MNXR112923

4037. photosystem II, EC 1.10.3.9
   2 H2O, water [chloroplast] + 4 H+, proton [chloroplast] + 4 Photon [chloroplast] + 2 Plastoquinone-9 [chloroplast] + 0.00847227 prot_G00024 [chloroplast] + 0.00585607 prot_G00137 [chloroplast] + 0.00852701 prot_G00232 [chloroplast] + 0.0043989 prot_G00284 [chloroplast] + 0.00411388 prot_G00503 [chloroplast] + 0.00354605 prot_G00579 [chloroplast] + 0.0105973 prot_G00800 [chloroplast] + 0.00334461 prot_G00816 [chloroplast] + 0.00747528 prot_G01199 [chloroplast] + 0.0033811 prot_G01684 [chloroplast] + 0.0266649 prot_G01696 [chloroplast] + 0.0118793 prot_G01761 [chloroplast] + 0.0167511 prot_G01767 [chloroplast] + 0.0144323 prot_P56761 [chloroplast] + 0.00342562 prot_P56779 [chloroplast] + 0.00150243 prot_P56781 [chloroplast] + 0.0025454 prot_P56782 [chloroplast] + 0.00239724 prot_P56790 [chloroplast] + 0.00163125 prot_P60129 [chloroplast] + 0.00139477 prot_P61839 [chloroplast] + 0.00161446 prot_P62095 [chloroplast] + 0.00152104 prot_P62100 [chloroplast] + 0.00138054 prot_P62109 [chloroplast] + 0.00172321 prot_P62113 [chloroplast] -> O2, oxygen [chloroplast] + 4 H+, proton [thylakoidLumen] + 2 Plastoquinol-9 [chloroplast]
   Genes: ATTanz_1_CG10590 and ATTanz_1_CG11350 and ATTanz_1_CG11570 and ATTanz_1_CG12230 and ATTanz_1_1G15490 and ATTanz_1_1G42390 and ATTanz_1_1G59910 and ATTanz_1_1G70640 and ATTanz_1_2G14190 and ATTanz_1_2G29960 and ATTanz_1_3G30260 and ATTanz_1_3G46540 and ATTanz_1_4G14150 and AtCg00070 and AtCg00080 and AtCg00220 and AtCg00270 and AtCg00300 and AtCg00550 and AtCg00560 and AtCg00570 and AtCg00580 and AtCg00690 and AtCg00700
   KEGG R09503; MetaNetX MNXR112923

4038. photosystem II, EC 1.10.3.9
   2 H2O, water [chloroplast] + 4 H+, proton [chloroplast] + 4 Photon [chloroplast] + 2 Plastoquinone-9 [chloroplast] + 0.00847227 prot_G00024 [chloroplast] + 0.00585607 prot_G00137 [chloroplast] + 0.00852701 prot_G00232 [chloroplast] + 0.0043989 prot_G00284 [chloroplast] + 0.00411388 prot_G00503 [chloroplast] + 0.00354605 prot_G00579 [chloroplast] + 0.0105973 prot_G00800 [chloroplast] + 0.00334461 prot_G00816 [chloroplast] + 0.00747528 prot_G01199 [chloroplast] + 0.0266649 prot_G01696 [chloroplast] + 0.0033811 prot_G01722 [chloroplast] + 0.0170967 prot_G01731 [chloroplast] + 0.0118793 prot_G01761 [chloroplast] + 0.0144323 prot_P56761 [chloroplast] + 0.00342562 prot_P56779 [chloroplast] + 0.00150243 prot_P56781 [chloroplast] + 0.0025454 prot_P56782 [chloroplast] + 0.00239724 prot_P56790 [chloroplast] + 0.00163125 prot_P60129 [chloroplast] + 0.00139477 prot_P61839 [chloroplast] + 0.00161446 prot_P62095 [chloroplast] + 0.00152104 prot_P62100 [chloroplast] + 0.00138054 prot_P62109 [chloroplast] + 0.00172321 prot_P62113 [chloroplast] -> O2, oxygen [chloroplast] + 4 H+, proton [thylakoidLumen] + 2 Plastoquinol-9 [chloroplast]
   Genes: ATTanz_1_CG10590 and ATTanz_1_CG11450 and ATTanz_1_CG11460 and ATTanz_1_CG12230 and ATTanz_1_1G15490 and ATTanz_1_1G42390 and ATTanz_1_1G59910 and ATTanz_1_1G70640 and ATTanz_1_2G14190 and ATTanz_1_2G29960 and ATTanz_1_3G30260 and ATTanz_1_3G46540 and ATTanz_1_4G14150 and AtCg00070 and AtCg00080 and AtCg00220 and AtCg00270 and AtCg00300 and AtCg00550 and AtCg00560 and AtCg00570 and AtCg00580 and AtCg00690 and AtCg00700
   KEGG R09503; MetaNetX MNXR112923

4039. photosystem II, EC 1.10.3.9
   2 H2O, water [chloroplast] + 4 H+, proton [chloroplast] + 4 Photon [chloroplast] + 2 Plastoquinone-9 [chloroplast] + 0.00847227 prot_G00024 [chloroplast] + 0.00585607 prot_G00137 [chloroplast] + 0.00852701 prot_G00232 [chloroplast] + 0.0043989 prot_G00284 [chloroplast] + 0.00411388 prot_G00503 [chloroplast] + 0.00354605 prot_G00579 [chloroplast] + 0.0105973 prot_G00800 [chloroplast] + 0.00334461 prot_G00816 [chloroplast] + 0.00747528 prot_G01199 [chloroplast] + 0.0033811 prot_G01684 [chloroplast] + 0.0266649 prot_G01698 [chloroplast] + 0.0118793 prot_G01761 [chloroplast] + 0.0167511 prot_G01767 [chloroplast] + 0.0144323 prot_P56761 [chloroplast] + 0.00342562 prot_P56779 [chloroplast] + 0.00150243 prot_P56781 [chloroplast] + 0.0025454 prot_P56782 [chloroplast] + 0.00239724 prot_P56790 [chloroplast] + 0.00163125 prot_P60129 [chloroplast] + 0.00139477 prot_P61839 [chloroplast] + 0.00161446 prot_P62095 [chloroplast] + 0.00152104 prot_P62100 [chloroplast] + 0.00138054 prot_P62109 [chloroplast] + 0.00172321 prot_P62113 [chloroplast] -> O2, oxygen [chloroplast] + 4 H+, proton [thylakoidLumen] + 2 Plastoquinol-9 [chloroplast]
   Genes: ATTanz_1_CG10540 and ATTanz_1_CG11350 and ATTanz_1_CG11570 and ATTanz_1_CG12230 and ATTanz_1_1G15490 and ATTanz_1_1G42390 and ATTanz_1_1G59910 and ATTanz_1_1G70640 and ATTanz_1_2G14190 and ATTanz_1_2G29960 and ATTanz_1_3G30260 and ATTanz_1_3G46540 and ATTanz_1_4G14150 and AtCg00070 and AtCg00080 and AtCg00220 and AtCg00270 and AtCg00300 and AtCg00550 and AtCg00560 and AtCg00570 and AtCg00580 and AtCg00690 and AtCg00700
   KEGG R09503; MetaNetX MNXR112923

4040. photosystem II, EC 1.10.3.9
   2 H2O, water [chloroplast] + 4 H+, proton [chloroplast] + 4 Photon [chloroplast] + 2 Plastoquinone-9 [chloroplast] + 0.00847227 prot_G00024 [chloroplast] + 0.00585607 prot_G00137 [chloroplast] + 0.00852701 prot_G00232 [chloroplast] + 0.0043989 prot_G00284 [chloroplast] + 0.00411388 prot_G00503 [chloroplast] + 0.00354605 prot_G00579 [chloroplast] + 0.0105973 prot_G00800 [chloroplast] + 0.00334461 prot_G00816 [chloroplast] + 0.00747528 prot_G01199 [chloroplast] + 0.0266649 prot_G01698 [chloroplast] + 0.0033811 prot_G01722 [chloroplast] + 0.0170967 prot_G01731 [chloroplast] + 0.0118793 prot_G01761 [chloroplast] + 0.0144323 prot_P56761 [chloroplast] + 0.00342562 prot_P56779 [chloroplast] + 0.00150243 prot_P56781 [chloroplast] + 0.0025454 prot_P56782 [chloroplast] + 0.00239724 prot_P56790 [chloroplast] + 0.00163125 prot_P60129 [chloroplast] + 0.00139477 prot_P61839 [chloroplast] + 0.00161446 prot_P62095 [chloroplast] + 0.00152104 prot_P62100 [chloroplast] + 0.00138054 prot_P62109 [chloroplast] + 0.00172321 prot_P62113 [chloroplast] -> O2, oxygen [chloroplast] + 4 H+, proton [thylakoidLumen] + 2 Plastoquinol-9 [chloroplast]
   Genes: ATTanz_1_CG10540 and ATTanz_1_CG11450 and ATTanz_1_CG11460 and ATTanz_1_CG12230 and ATTanz_1_1G15490 and ATTanz_1_1G42390 and ATTanz_1_1G59910 and ATTanz_1_1G70640 and ATTanz_1_2G14190 and ATTanz_1_2G29960 and ATTanz_1_3G30260 and ATTanz_1_3G46540 and ATTanz_1_4G14150 and AtCg00070 and AtCg00080 and AtCg00220 and AtCg00270 and AtCg00300 and AtCg00550 and AtCg00560 and AtCg00570 and AtCg00580 and AtCg00690 and AtCg00700
   KEGG R09503; MetaNetX MNXR112923

4041. photosystem II, EC 1.10.3.9
   2 H2O, water [chloroplast] + 4 H+, proton [chloroplast] + 4 Photon [chloroplast] + 2 Plastoquinone-9 [chloroplast] + 0.00847227 prot_G00024 [chloroplast] + 0.00585607 prot_G00137 [chloroplast] + 0.00852701 prot_G00232 [chloroplast] + 0.0043989 prot_G00284 [chloroplast] + 0.00411388 prot_G00503 [chloroplast] + 0.00354605 prot_G00579 [chloroplast] + 0.0105973 prot_G00800 [chloroplast] + 0.00334461 prot_G00816 [chloroplast] + 0.00747528 prot_G01199 [chloroplast] + 0.0033811 prot_G01684 [chloroplast] + 0.0170967 prot_G01731 [chloroplast] + 0.0118793 prot_G01761 [chloroplast] + 0.014829 prot_G01779 [chloroplast] + 0.0144323 prot_P56761 [chloroplast] + 0.00342562 prot_P56779 [chloroplast] + 0.00150243 prot_P56781 [chloroplast] + 0.0025454 prot_P56782 [chloroplast] + 0.00239724 prot_P56790 [chloroplast] + 0.00163125 prot_P60129 [chloroplast] + 0.00139477 prot_P61839 [chloroplast] + 0.00161446 prot_P62095 [chloroplast] + 0.00152104 prot_P62100 [chloroplast] + 0.00138054 prot_P62109 [chloroplast] + 0.00172321 prot_P62113 [chloroplast] -> O2, oxygen [chloroplast] + 4 H+, proton [thylakoidLumen] + 2 Plastoquinol-9 [chloroplast]
   Genes: ATTanz_1_CG10430 and ATTanz_1_CG11450 and ATTanz_1_CG11570 and ATTanz_1_CG12230 and ATTanz_1_1G15490 and ATTanz_1_1G42390 and ATTanz_1_1G59910 and ATTanz_1_1G70640 and ATTanz_1_2G14190 and ATTanz_1_2G29960 and ATTanz_1_3G30260 and ATTanz_1_3G46540 and ATTanz_1_4G14150 and AtCg00070 and AtCg00080 and AtCg00220 and AtCg00270 and AtCg00300 and AtCg00550 and AtCg00560 and AtCg00570 and AtCg00580 and AtCg00690 and AtCg00700
   KEGG R09503; MetaNetX MNXR112923

4042. photosystem II, EC 1.10.3.9
   2 H2O, water [chloroplast] + 4 H+, proton [chloroplast] + 4 Photon [chloroplast] + 2 Plastoquinone-9 [chloroplast] + 0.00847227 prot_G00024 [chloroplast] + 0.00585607 prot_G00137 [chloroplast] + 0.00852701 prot_G00232 [chloroplast] + 0.0043989 prot_G00284 [chloroplast] + 0.00411388 prot_G00503 [chloroplast] + 0.00354605 prot_G00579 [chloroplast] + 0.0105973 prot_G00800 [chloroplast] + 0.00334461 prot_G00816 [chloroplast] + 0.00747528 prot_G01199 [chloroplast] + 0.0266649 prot_G01619 [chloroplast] + 0.0033811 prot_G01684 [chloroplast] + 0.0118793 prot_G01761 [chloroplast] + 0.0167511 prot_G01767 [chloroplast] + 0.0144323 prot_P56761 [chloroplast] + 0.00342562 prot_P56779 [chloroplast] + 0.00150243 prot_P56781 [chloroplast] + 0.0025454 prot_P56782 [chloroplast] + 0.00239724 prot_P56790 [chloroplast] + 0.00163125 prot_P60129 [chloroplast] + 0.00139477 prot_P61839 [chloroplast] + 0.00161446 prot_P62095 [chloroplast] + 0.00152104 prot_P62100 [chloroplast] + 0.00138054 prot_P62109 [chloroplast] + 0.00172321 prot_P62113 [chloroplast] -> O2, oxygen [chloroplast] + 4 H+, proton [thylakoidLumen] + 2 Plastoquinol-9 [chloroplast]
   Genes: ATTanz_1_CG10500 and ATTanz_1_CG11350 and ATTanz_1_CG11570 and ATTanz_1_CG12230 and ATTanz_1_1G15490 and ATTanz_1_1G42390 and ATTanz_1_1G59910 and ATTanz_1_1G70640 and ATTanz_1_2G14190 and ATTanz_1_2G29960 and ATTanz_1_3G30260 and ATTanz_1_3G46540 and ATTanz_1_4G14150 and AtCg00070 and AtCg00080 and AtCg00220 and AtCg00270 and AtCg00300 and AtCg00550 and AtCg00560 and AtCg00570 and AtCg00580 and AtCg00690 and AtCg00700
   KEGG R09503; MetaNetX MNXR112923

Subsystem: Lightreactions